# Fatty acid metabolism - Candidatus Kinetoplastidibacterium blastocrithidiae TCC012E
KEGG pathway kbt01212
Organism: Candidatus Kinetoplastidibacterium blastocrithidiae TCC012E (Prokaryotes > Bacteria > Betaproteobacteria > Kinetoplastidibacterium)
Derived from the reference map by orthology, which does not show that the pathway is active here.
Class: Pathway map

Fatty acid biosynthesis, elongation (module M00083, complete in this genome):
1) Acetyl-[acyl-carrier protein] + Malonyl-[acyl-carrier protein] => Acetoacetyl-[acp]. Acetyl-[acyl-carrier protein] + Malonyl-[acyl-carrier protein] <=> Acetoacetyl-[acp] + CO2 + Acyl-carrier protein (R04355, EC 2.3.1.179). Catalysed by 3-oxoacyl-[acyl-carrier-protein] synthase II: BCUE_0726.
2) Acetoacetyl-[acp] => (3R)-3-Hydroxybutanoyl-[acyl-carrier protein]. (3R)-3-Hydroxybutanoyl-[acyl-carrier protein] + NADP+ <=> Acetoacetyl-[acp] + NADPH + H+ (R04533, EC 1.1.1.100). Catalysed by 3-oxoacyl-[acyl-carrier protein] reductase: BCUE_0729.
3) (3R)-3-Hydroxybutanoyl-[acyl-carrier protein] => But-2-enoyl-[acyl-carrier protein]. (3R)-3-Hydroxybutanoyl-[acyl-carrier protein] <=> But-2-enoyl-[acyl-carrier protein] + H2O (R04428, EC 4.2.1.59). Catalysed by 3-hydroxyacyl-[acyl-carrier-protein] dehydratase: BCUE_0567.
4) But-2-enoyl-[acyl-carrier protein] => Butyryl-[acp]. Butyryl-[acp] + NAD+ <=> But-2-enoyl-[acyl-carrier protein] + NADH + H+ (R04429, EC 1.3.1.9). Catalysed by enoyl-[acyl-carrier protein] reductase I: BCUE_0019. Alternatively: Butyryl-[acp] + NADP+ <=> But-2-enoyl-[acyl-carrier protein] + NADPH + H+ (R04430, EC 1.3.1.10). Catalysed by enoyl-[acyl-carrier protein] reductase I: BCUE_0019.
5) Butyryl-[acp] + Malonyl-[acyl-carrier protein] => 3-Oxohexanoyl-[acp]. Butyryl-[acp] + Malonyl-[acyl-carrier protein] <=> 3-Oxohexanoyl-[acp] + CO2 + Acyl-carrier protein (R04952, EC 2.3.1.179). Catalysed by 3-oxoacyl-[acyl-carrier-protein] synthase II: BCUE_0726.
6) 3-Oxohexanoyl-[acp] => (3R)-3-Hydroxyhexanoyl-[acyl-carrier protein]. (3R)-3-Hydroxyhexanoyl-[acyl-carrier protein] + NADP+ <=> 3-Oxohexanoyl-[acp] + NADPH + H+ (R04953, EC 1.1.1.100). Catalysed by 3-oxoacyl-[acyl-carrier protein] reductase: BCUE_0729.
7) (3R)-3-Hydroxyhexanoyl-[acyl-carrier protein] => trans-Hex-2-enoyl-[acp]. (3R)-3-Hydroxyhexanoyl-[acyl-carrier protein] <=> trans-Hex-2-enoyl-[acp] + H2O (R04954, EC 4.2.1.59). Catalysed by 3-hydroxyacyl-[acyl-carrier-protein] dehydratase: BCUE_0567.
8) trans-Hex-2-enoyl-[acp] => Hexanoyl-[acp]. Hexanoyl-[acp] + NAD+ <=> trans-Hex-2-enoyl-[acp] + NADH + H+ (R04955, EC 1.3.1.9). Catalysed by enoyl-[acyl-carrier protein] reductase I: BCUE_0019. Alternatively: Hexanoyl-[acp] + NADP+ <=> trans-Hex-2-enoyl-[acp] + NADPH + H+ (R04956, EC 1.3.1.10). Catalysed by enoyl-[acyl-carrier protein] reductase I: BCUE_0019.
9) Hexanoyl-[acp] + Malonyl-[acyl-carrier protein] => 3-Oxooctanoyl-[acp]. Hexanoyl-[acp] + Malonyl-[acyl-carrier protein] <=> 3-Oxooctanoyl-[acp] + CO2 + Acyl-carrier protein (R04957, EC 2.3.1.179). Catalysed by 3-oxoacyl-[acyl-carrier-protein] synthase II: BCUE_0726.
10) 3-Oxooctanoyl-[acp] => (3R)-3-Hydroxyoctanoyl-[acyl-carrier protein]. (3R)-3-Hydroxyoctanoyl-[acyl-carrier protein] + NADP+ <=> 3-Oxooctanoyl-[acp] + NADPH + H+ (R04536, EC 1.1.1.100). Catalysed by 3-oxoacyl-[acyl-carrier protein] reductase: BCUE_0729.
11) (3R)-3-Hydroxyoctanoyl-[acyl-carrier protein] => trans-Oct-2-enoyl-[acp]. (3R)-3-Hydroxyoctanoyl-[acyl-carrier protein] <=> trans-Oct-2-enoyl-[acp] + H2O (R04537, EC 4.2.1.59). Catalysed by 3-hydroxyacyl-[acyl-carrier-protein] dehydratase: BCUE_0567.
12) trans-Oct-2-enoyl-[acp] => Octanoyl-[acp]. Octanoyl-[acp] + NAD+ <=> trans-Oct-2-enoyl-[acp] + NADH + H+ (R04958, EC 1.3.1.9). Catalysed by enoyl-[acyl-carrier protein] reductase I: BCUE_0019. Alternatively: Octanoyl-[acp] + NADP+ <=> trans-Oct-2-enoyl-[acp] + NADPH + H+ (R04959, EC 1.3.1.10). Catalysed by enoyl-[acyl-carrier protein] reductase I: BCUE_0019.
13) Octanoyl-[acp] + Malonyl-[acyl-carrier protein] => 3-Oxodecanoyl-[acp]. Octanoyl-[acp] + Malonyl-[acyl-carrier protein] <=> 3-Oxodecanoyl-[acp] + CO2 + Acyl-carrier protein (R04960, EC 2.3.1.179). Catalysed by 3-oxoacyl-[acyl-carrier-protein] synthase II: BCUE_0726.
14) 3-Oxodecanoyl-[acp] => (3R)-3-Hydroxydecanoyl-[acyl-carrier protein]. (3R)-3-Hydroxydecanoyl-[acyl-carrier protein] + NADP+ <=> 3-Oxodecanoyl-[acp] + NADPH (R04534, EC 1.1.1.100). Catalysed by 3-oxoacyl-[acyl-carrier protein] reductase: BCUE_0729.
15) (3R)-3-Hydroxydecanoyl-[acyl-carrier protein] => trans-Dec-2-enoyl-[acp]. (3R)-3-Hydroxydecanoyl-[acyl-carrier protein] <=> trans-Dec-2-enoyl-[acp] + H2O (R04535, EC 4.2.1.59). Catalysed by 3-hydroxyacyl-[acyl-carrier-protein] dehydratase: BCUE_0567.
16) trans-Dec-2-enoyl-[acp] => Decanoyl-[acp]. Decanoyl-[acp] + NAD+ <=> trans-Dec-2-enoyl-[acp] + NADH + H+ (R04961, EC 1.3.1.9). Catalysed by enoyl-[acyl-carrier protein] reductase I: BCUE_0019. Alternatively: Decanoyl-[acp] + NADP+ <=> trans-Dec-2-enoyl-[acp] + NADPH + H+ (R04962, EC 1.3.1.10). Catalysed by enoyl-[acyl-carrier protein] reductase I: BCUE_0019.
17) Decanoyl-[acp] + Malonyl-[acyl-carrier protein] => 3-Oxododecanoyl-[acp]. Decanoyl-[acp] + Malonyl-[acyl-carrier protein] <=> 3-Oxododecanoyl-[acp] + CO2 + Acyl-carrier protein (R04963, EC 2.3.1.179). Catalysed by 3-oxoacyl-[acyl-carrier-protein] synthase II: BCUE_0726.
18) 3-Oxododecanoyl-[acp] => (3R)-3-Hydroxydodecanoyl-[acyl-carrier protein]. (3R)-3-Hydroxydodecanoyl-[acyl-carrier protein] + NADP+ <=> 3-Oxododecanoyl-[acp] + NADPH + H+ (R04964, EC 1.1.1.100). Catalysed by 3-oxoacyl-[acyl-carrier protein] reductase: BCUE_0729.
19) (3R)-3-Hydroxydodecanoyl-[acyl-carrier protein] => trans-Dodec-2-enoyl-[acp]. (3R)-3-Hydroxydodecanoyl-[acyl-carrier protein] <=> trans-Dodec-2-enoyl-[acp] + H2O (R04965, EC 4.2.1.59). Catalysed by 3-hydroxyacyl-[acyl-carrier-protein] dehydratase: BCUE_0567.
20) trans-Dodec-2-enoyl-[acp] => Dodecanoyl-[acyl-carrier protein]. Dodecanoyl-[acyl-carrier protein] + NAD+ <=> trans-Dodec-2-enoyl-[acp] + NADH + H+ (R04724, EC 1.3.1.9). Catalysed by enoyl-[acyl-carrier protein] reductase I: BCUE_0019. Alternatively: Dodecanoyl-[acyl-carrier protein] + NADP+ <=> trans-Dodec-2-enoyl-[acp] + NADPH + H+ (R04725, EC 1.3.1.10). Catalysed by enoyl-[acyl-carrier protein] reductase I: BCUE_0019.
21) Dodecanoyl-[acyl-carrier protein] + Malonyl-[acyl-carrier protein] => 3-Oxotetradecanoyl-[acp]. Dodecanoyl-[acyl-carrier protein] + Malonyl-[acyl-carrier protein] <=> 3-Oxotetradecanoyl-[acp] + CO2 + Acyl-carrier protein (R04726, EC 2.3.1.179). Catalysed by 3-oxoacyl-[acyl-carrier-protein] synthase II: BCUE_0726.
22) 3-Oxotetradecanoyl-[acp] => (3R)-3-Hydroxytetradecanoyl-[acyl-carrier protein]. (3R)-3-Hydroxytetradecanoyl-[acyl-carrier protein] + NADP+ <=> 3-Oxotetradecanoyl-[acp] + NADPH + H+ (R04566, EC 1.1.1.100). Catalysed by 3-oxoacyl-[acyl-carrier protein] reductase: BCUE_0729.
23) (3R)-3-Hydroxytetradecanoyl-[acyl-carrier protein] => trans-Tetradec-2-enoyl-[acp]. (3R)-3-Hydroxytetradecanoyl-[acyl-carrier protein] <=> trans-Tetradec-2-enoyl-[acp] + H2O (R04568, EC 4.2.1.59). Catalysed by 3-hydroxyacyl-[acyl-carrier-protein] dehydratase: BCUE_0567.
24) trans-Tetradec-2-enoyl-[acp] => Tetradecanoyl-[acp]. Tetradecanoyl-[acp] + NAD+ <=> trans-Tetradec-2-enoyl-[acp] + NADH + H+ (R04966, EC 1.3.1.9). Catalysed by enoyl-[acyl-carrier protein] reductase I: BCUE_0019. Alternatively: Tetradecanoyl-[acp] + NADP+ <=> trans-Tetradec-2-enoyl-[acp] + NADPH + H+ (R04967, EC 1.3.1.10). Catalysed by enoyl-[acyl-carrier protein] reductase I: BCUE_0019.
25) Tetradecanoyl-[acp] + Malonyl-[acyl-carrier protein] => 3-Oxohexadecanoyl-[acp]. Tetradecanoyl-[acp] + Malonyl-[acyl-carrier protein] <=> 3-Oxohexadecanoyl-[acp] + CO2 + Acyl-carrier protein (R04968, EC 2.3.1.179). Catalysed by 3-oxoacyl-[acyl-carrier-protein] synthase II: BCUE_0726.
26) 3-Oxohexadecanoyl-[acp] => (3R)-3-Hydroxypalmitoyl-[acyl-carrier protein]. (3R)-3-Hydroxypalmitoyl-[acyl-carrier protein] + NADP+ <=> 3-Oxohexadecanoyl-[acp] + NADPH + H+ (R04543, EC 1.1.1.100). Catalysed by 3-oxoacyl-[acyl-carrier protein] reductase: BCUE_0729.
27) (3R)-3-Hydroxypalmitoyl-[acyl-carrier protein] => trans-Hexadec-2-enoyl-[acp]. (3R)-3-Hydroxypalmitoyl-[acyl-carrier protein] <=> trans-Hexadec-2-enoyl-[acp] + H2O (R04544, EC 4.2.1.59). Catalysed by 3-hydroxyacyl-[acyl-carrier-protein] dehydratase: BCUE_0567.
28) trans-Hexadec-2-enoyl-[acp] => Hexadecanoyl-[acp]. Hexadecanoyl-[acp] + NAD+ <=> trans-Hexadec-2-enoyl-[acp] + NADH + H+ (R04969, EC 1.3.1.9). Catalysed by enoyl-[acyl-carrier protein] reductase I: BCUE_0019. Alternatively: Hexadecanoyl-[acp] + NADP+ <=> trans-Hexadec-2-enoyl-[acp] + NADPH + H+ (R04970, EC 1.3.1.10). Catalysed by enoyl-[acyl-carrier protein] reductase I: BCUE_0019.

Fatty acid biosynthesis, initiation (module M00082, complete in this genome):
1) Acetyl-CoA => Malonyl-CoA. ATP + Acetyl-CoA + HCO3- <=> ADP + Orthophosphate + Malonyl-CoA (R00742, EC 6.4.1.2). Catalysed by acetyl-CoA carboxylase, biotin carboxylase subunit: BCUE_0038; acetyl-CoA carboxylase carboxyl transferase subunit alpha: BCUE_0396; acetyl-CoA carboxylase carboxyl transferase subunit beta: BCUE_0741; acetyl-CoA carboxylase biotin carboxyl carrier protein: BCUE_0039.
2) Malonyl-CoA => Malonyl-[acyl-carrier protein]. Malonyl-CoA + Acyl-carrier protein <=> CoA + Malonyl-[acyl-carrier protein] (R01626, EC 2.3.1.39). Catalysed by [acyl-carrier-protein] S-malonyltransferase: BCUE_0730.
3) From the substrate of step 1: Acetyl-CoA => Acetyl-[acyl-carrier protein]. Reaction R01624. No gene is listed for this step.
4) Acetyl-[acyl-carrier protein] + Malonyl-[acyl-carrier protein] => Acetoacetyl-[acp]. Reaction R04355 (BCUE_0726), as in step 1 of module M00083.
Alternative to steps 3-4: Acetyl-CoA + Malonyl-[acyl-carrier protein] => Acetoacetyl-[acp]. Acetyl-CoA + Malonyl-[acyl-carrier protein] <=> Acetoacetyl-[acp] + CoA + CO2 (R10707, EC 2.3.1.180). Catalysed by 3-oxoacyl-[acyl-carrier-protein] synthase III: BCUE_0731.

Further reactions:
Hexadecanoyl-[acp] => 3-Oxostearoyl-[acp]. Hexadecanoyl-[acp] + Malonyl-[acyl-carrier protein] <=> 3-Oxostearoyl-[acp] + Acyl-carrier protein + CO2 (R07762, EC 2.3.1.179). Catalysed by 3-oxoacyl-[acyl-carrier-protein] synthase II: BCUE_0726.
3-Oxostearoyl-[acp] => (3R)-3-Hydroxyoctadecanoyl-[acyl-carrier protein]. 3-Oxostearoyl-[acp] + NADPH + H+ <=> (3R)-3-Hydroxyoctadecanoyl-[acyl-carrier protein] + NADP+ (R07763, EC 1.1.1.100). Catalysed by 3-oxoacyl-[acyl-carrier protein] reductase: BCUE_0729.
(3R)-3-Hydroxyoctadecanoyl-[acyl-carrier protein] => (2E)-Octadecenoyl-[acp]. (3R)-3-Hydroxyoctadecanoyl-[acyl-carrier protein] <=> (2E)-Octadecenoyl-[acp] + H2O (R07764, EC 2.3.1.-, 4.2.1.-). Catalysed by 3-hydroxyacyl-[acyl-carrier-protein] dehydratase: BCUE_0567.
(2E)-Octadecenoyl-[acp] => Octadecanoyl-[acyl-carrier protein]. (2E)-Octadecenoyl-[acp] + NADH + H+ <=> Octadecanoyl-[acyl-carrier protein] + NAD+ (R07765, EC 1.3.1.9). Catalysed by enoyl-[acyl-carrier protein] reductase I: BCUE_0019.

Modules complete in this genome:
Fatty acid biosynthesis, initiation (M00082)
Fatty acid biosynthesis, elongation (M00083)
